Reactions with no subsystem in an organism or community that the file does not name (part 2 of 5)
Subsystem of Ramlibacter (asaldivar93/cobra), a genome-scale metabolic model of an organism or community that the file does not name. It holds 1080 reactions and 2536 genes.

193. _RXN1G_3641
   (S)-S-adenosyl-L-methionine + a cis-delta21-39-oxo-40-methyl-C59:1-[acp] <-> a cis-keto-C60-meroacyl-[acp] + S-Adenosyl-L-homocysteine + H+  (cytosol)
   Genes: G185E-4787

194. _RXN1G_3613
   (S)-S-adenosyl-L-methionine + a cis,cis-delta21,39-C58:2-[acp] + H2O <-> a cis-delta21-39-hydroxy-40-methyl-C59:1-[acp] + S-Adenosyl-L-homocysteine + H+  (cytosol)
   Genes: G185E-4785

195. _RXN1G_3256
   (S)-S-adenosyl-L-methionine + a trans-delta18-37-methoxy-20,38-dimethyl-C58:1-[acp] <-> a trans-methoxy-C60-meroacyl-[acp] + S-Adenosyl-L-homocysteine + H+  (cytosol)
   Genes: G185E-4635

196. _RXN1G_3232
   (S)-S-adenosyl-L-methionine + a cis-delta19-37-hydroxy-38-methyl-C57:1-[acp] <-> a trans-delta18-37-hydroxy-20,38-dimethyl-C58:1-[acp] + S-Adenosyl-L-homocysteine + H+  (cytosol)
   Genes: G185E-4788

197. _RXN1G_2544
   (S)-S-adenosyl-L-methionine + a cis-delta19-37-methoxy-38-methyl-C57:1-[acp] <-> a cis-methoxy-C59-meroacyl-[acp] + S-Adenosyl-L-homocysteine + H+  (cytosol)
   Genes: G185E-4787

198. _RXN1G_45
   2 (S)-S-adenosyl-L-methionine + a cis,cis-delta19,31-C50:2-[acp] <-> 2 S-Adenosyl-L-homocysteine + 2 H+ + a C52-alpha-meroacyl-[acp]  (cytosol)
   Genes: G185E-4787 or G185E-4597

199. _RXN_7605
   (S)-S-adenosyl-L-methionine + Demethylated-methyl-acceptors <-> S-Adenosyl-L-homocysteine + Methylated-methyl-acceptors + H+  (cytosol)

200. _ADENOSYLHOMOCYSTEINASE_RXN
   S-Adenosyl-L-homocysteine + H2O <-> L-Homocysteine + Adenosine  (cytosol)
   Genes: G-6562 or HS02273

201. _HOMOCYSMET_RXN
   5 Methyltetrahydropteroyltri L glutamate + L-Homocysteine -> Tetrahydropteroyltri L glutamate + L-Methionine  (cytosol)
   Genes: YER091C or G-7121 or AT5G17920 or AT3G03780 or G-9131 or G18NG-10711 or G-11130 or EG10584

202. _RXN_11319
   (S)-S-adenosyl-L-methionine + L-Tyrosine + NADPH <-> Dehydroglycine + P-Cresol + 5'-Deoxyadenosine + L-Methionine + NADP+ + H+  (cytosol)
   Genes: EG11590

203. _RXN_10620
   (S)-S-adenosyl-L-methionine + De-hypoxanthine futalosine <-> Cyclic de-hypoxanthine futalosine + L-Methionine + 5'-Deoxyadenosine + H+  (cytosol)
   Genes: G-11331 or G-17732 or G-17740 or G-17741 or G-17744

204. _PYRIMSYN1_RXN
   (S)-S-adenosyl-L-methionine + 5-Aminoimidazole ribonucleotide <-> 4-Amino-2-methyl-5-phosphomethylpyrimidine + 5'-Deoxyadenosine + L-Methionine + Formate + Carbon monoxide + 3 H+  (cytosol)
   Genes: AT2G29630 or G-11356 or BSU08790 or EG11585

205. _PYRIMSYN3_RXN
   4-Amino-2-methyl-5-phosphomethylpyrimidine + ATP <-> 2-Methyl-4-amino-5-hydroxymethylpyrimidine diphosphate + ADP  (cytosol)
   Genes: AT1G22940 or BSU11710 or G3O-33466 or G3O-34143 or G7135

206. _RXN_12611
   (2R,5Z)-4-methyl-5-[2-(phosphonatooxy)ethylidene]-2,5-dihydro-1,3-thiazole-2-carboxylate + 2-Methyl-4-amino-5-hydroxymethylpyrimidine diphosphate + 2 H+ <-> Thiamin monophosphate + CO2 + Diphosphate  (cytosol)
   Genes: EG11586

207. _THI_P_KIN_RXN
   Thiamin monophosphate + ATP -> Thiamine diphosphate + ADP  (cytosol)
   Genes: BSU05900 or G6234

208. _BM_Cofactors
   1.615e-07 Thiamine diphosphate [cytosol] + 1.615e-07 Riboflavin [cytosol] + 6.3e-11 Adenosylcobalamin [cytosol] + 2.2e-07 Ubiquinol [intramembrane] + 3.38667e-07 CoA [cytosol] + 2.2e-07 FMN [cytosol] + 2.21e-07 10-Formyltetrahydrofolate [cytosol] + 2.21e-07 FAD [cytosol] + 2.2e-07 Reduced glutathione [cytosol] + 2.23e-07 2-Octaprenylphenol [cytosol] + 2.23e-07 5,10-Methylenetetrahydrofolate [cytosol] + 2.23e-07 Pyridoxal 5'-phosphate [cytosol] + 2.21e-07 (S)-S-adenosyl-L-methionine [cytosol] + 2.23e-07 5,6,7,8-Tetrahydrofolate [cytosol] + 1e-07 Menaquinol [intramembrane] + 2.2e-07 Protoheme [cytosol] -> Cofactors [cytosol]

209. _RXN0_6550
   5'-Deoxyadenosine + H2O -> 5'-deoxyribose + Adenine  (cytosol)
   Genes: G-80672 or EG11090

210. _RXN_21317
   ATP + 5'-deoxyribose <-> ADP + 5-Deoxy-alpha-D-ribose-1-phosphate + H+  (cytosol)
   Genes: G-80671

211. _RXN_21315
   5-Deoxy-alpha-D-ribose-1-phosphate <-> 5-deoxyribulose 1-phosphate  (cytosol)
   Genes: G-80670 or G-15512

212. _FHLMULTI_RXN
   H+ + Formate -> CO2 + H2  (cytosol)
   Genes: EG10285 or EG10478 or EG10475 or EG10480 or EG10479 or EG10476 or EG10477 Closed in the default model.

213. _GARTRANSFORMYL2_RXN
   N1-(5-Phospho-D-ribosyl)glycinamide + Formate + ATP -> H+ + N2-Formyl-N1-(5-phospho-D-ribosyl)glycinamide + ADP + Phosphate  (cytosol)
   Genes: G-11184 or EG11809

214. _RXN0_723
   Formate + CTP + H+ -> DCTP + CO2 + H2O  (cytosol)
   Genes: EG11417

215. _DCDPKIN_RXN
   DCDP + ATP <-> DCTP + ADP  (cytosol)
   Genes: HS04463 or HS00300 or AT4G09320 or YKL067W or EG10650 or EG10032

216. _DCTP_DEAM_RXN
   H+ + H2O + DCTP -> Ammonia + DUTP  (cytosol)
   Genes: G-12116 or EG11418

217. _DUDPKIN_RXN
   DUDP + ATP <-> DUTP + ADP  (cytosol)
   Genes: HS04463 or HS00300 or AT4G09320 or YKL067W or EG10650

218. _DUTP_PYROP_RXN
   DUTP + H2O -> H+ + DUMP + Diphosphate  (cytosol)
   Genes: G-12118 or HS05235 or AT3G46940 or G7164 or EG10251

219. _RXN_8850
   DUMP + 5,10-Methylenetetrahydrofolate + NADPH + H+ -> NADP+ + 5,6,7,8-Tetrahydrofolate + DTMP  (cytosol)
   Genes: G-12103 or G-12110 or G-12111 or G185E-7003

220. _DTMPKI_RXN
   ATP + DTMP <-> ADP + DTDP  (cytosol)
   Genes: G185E-7521 or AT5G59440 or HS09745 or YJR057W or EG12302

221. _DTDPKIN_RXN
   DTDP + ATP <-> DTTP + ADP  (cytosol)
   Genes: HS04463 or HS00300 or G-12119 or AT4G09320 or YKL067W or EG10650 or EG10032

222. _DTDPGLUCOSEPP_RXN
   DTTP + 1-O-phosphono-alpha-D-glucopyranose + H+ <-> DTDPglucose + Diphosphate  (cytosol)
   Genes: G-14788 or G-14824 or G-14872 or G-14873 or G-14891 or G-15268 or G-15349 or G-16079 or G-17639 or G-17851 or G-17882 or G-27219 or G-12396 or G-44102 or G-44655 or G-58749 or EG11454 or EG11978

223. _DTDPGLUCDEHYDRAT_RXN
   DTDPglucose -> H2O + DTDP-4-dehydro-6-deoxy-D-glucose  (cytosol)
   Genes: G-14772 or G-14822 or G-14871 or G-14874 or G-14890 or G-15269 or G-15350 or G-16080 or G-17640 or G-17852 or G-17881 or G-27220 or G-12397 or G-44101 or G-44656 or EG11453 or EG12412

224. _DTDPDEHYDRHAMEPIM_RXN
   DTDP-4-dehydro-6-deoxy-D-glucose -> DTDP-4-KETO-L-RHAMNOSE  (cytosol)
   Genes: G-15270 or G-16081 or G-27221 or G-44657 or AT1G63000 or EG11979

225. _DTDPDEHYRHAMREDUCT_RXN
   DTDP-4-KETO-L-RHAMNOSE + NADPH + H+ <-> Thymidine 5'-(trihydrogen diphosphate), P'-(6-deoxy-beta-L-mannopyranosyl) ester + NADP+  (cytosol)
   Genes: G-15271 or G-27222 or AT1G63000

226. _BM_DNA
   9.84175e-06 DATP + 9.84175e-06 DTTP + 1.12544e-05 DCTP + 1.17544e-05 DGTP -> DNA  (cytosol)

227. _THYKI_RXN
   Thymidine + ATP <-> H+ + DTMP + ADP  (cytosol)
   Genes: G-15530 or HS09420 or HS09657 or AT5G23070 or AT3G07800 or GJAJ-5254 or EG10994

228. _RXN0_724
   Formate + UTP + H+ -> DUTP + CO2 + H2O  (cytosol)
   Genes: EG11417

229. _RXN0_745
   Formate + ATP + H+ -> CO2 + DATP + H2O  (cytosol)
   Genes: EG11417

230. _DADPKIN_RXN
   DADP + ATP <-> DATP + ADP  (cytosol)
   Genes: HS04463 or HS00300 or AT4G09320 or YKL067W or EG10650

231. _RXN0_746
   Formate + GTP + H+ -> DGTP + CO2 + H2O  (cytosol)
   Genes: EG11417

232. _DGDPKIN_RXN
   DGDP + ATP <-> DGTP + ADP  (cytosol)
   Genes: HS04463 or HS00300 or AT4G09320 or YKL067W or EG10650 or EG10032

233. _RXN_10066
   5-Amino-1-(5-Phospho-D-ribosyl)imidazole-4-carboxamide + Formate + ATP -> 5-Formamido-1-(5-phospho-D-ribosyl)imidazole-4-carboxamide + ADP + Phosphate  (cytosol)
   Genes: G-11182

234. _RXN_16165
   formylmethionine tRNA + L-Methionine + ATP <-> L-methionyl-tRNAfmet + Diphosphate + AMP  (cytosol)
   Genes: EG10586

235. _METHIONINE__TRNA_LIGASE_RXN
   TRNA(Met) + L-Methionine + ATP <-> L-Methionyl-tRNA (Met) + Diphosphate + AMP  (cytosol)
   Genes: EG10586

236. _S_ADENMETSYN_RXN
   ATP + L-Methionine + H2O <-> (S)-S-adenosyl-L-methionine + Phosphate + Diphosphate  (cytosol)
   Genes: YLR180W or YDR502C or AT1G02500 or G-6542 or G-9126 or G-10634 or G-11129 or HP0197 or HS07715 or HS09847 or HS00531 or EG10589

237. _HEMN_RXN
   Coproporphyrinogen III + 2 (S)-S-adenosyl-L-methionine -> 2 CO2 + 2 5'-Deoxyadenosine + 2 L-Methionine + Protoporphyrinogen IX  (cytosol)
   Genes: G-44425 or EG11836

238. _RXN_15264
   (S)-S-adenosyl-L-methionine + 3-[(1-carboxylatovinyl)oxy]benzoate + H2O <-> 3-{3-[(2R,3S,4R,5R)-5-(6-amino-9H-purin-9-yl)-3,4-dihydroxytetrahydrofuran-2-yl]propanoyl}benzoic acid + L-Methionine + Bicarbonate + H+  (cytosol)
   Genes: G-17947

239. _RXN_14910
   3-{3-[(2R,3S,4R,5R)-5-(6-amino-9H-purin-9-yl)-3,4-dihydroxytetrahydrofuran-2-yl]propanoyl}benzoic acid + H2O + H+ -> Futalosine + Ammonia  (cytosol)
   Genes: G-17733

240. _RXN_9780
   Futalosine + H2O -> De-hypoxanthine futalosine + Hypoxanthine  (cytosol)
   Genes: G-10895

241. _CARBPSYN_RXN
   2 ATP + L-Glutamine + Bicarbonate + H2O -> 2 ADP + Carbamoyl phosphate + L-Glutamate + 2 H+ + Phosphate  (cytosol)
   Genes: EG10135 or EG10134 or YOR303W or YJR109C or YJL130C or BSU15510 or BSU15520 or HS01483 or G-297 or G-296

242. _2139_RXN
   N2-Acetyl-L-ornithine + Carbamoyl phosphate <-> H+ + (2S)-2-(acetylamino)-5-[(aminocarbonyl)amino]pentanoic acid + Phosphate  (cytosol)
   Genes: G-9346

243. _RXN_7933
   (2S)-2-(acetylamino)-5-[(aminocarbonyl)amino]pentanoic acid + H2O -> L-Citrulline + Acetate  (cytosol)
   Genes: G-9347

244. _ASPCARBTRANS_RXN
   1-deoxy-1-(N6-lysino)-D-fructose + Carbamoyl phosphate <-> H+ + N-Carbamoyl-L-aspartate + Phosphate  (cytosol)
   Genes: G-209 or HS01483 or AT3G20330 or BSU15490 or YJL130C or EG10811 or EG10805

245. _DIHYDROOROT_RXN
   H+ + N-Carbamoyl-L-aspartate <-> (S)-Dihydroorotate + H2O  (cytosol)
   Genes: HS01483 or BSU15500 or YLR420W or EG10806

246. _RXN_14196
   Carbamoyl phosphate + ADP <-> Carbamate + ATP  (cytosol)
   Genes: G-44130 or G-150

247. _RXN0_5222
   Carbamate + 2 H+ -> Ammonia + CO2  (cytosol)
   Genes: G-14985

248. _METHYLASPARTATE_MUTASE_RXN
   L-Glutamate <-> (2S,3S)-2-amino-3-methylbutanedioate  (cytosol)
   Genes: G-681 or G-682 or G-9243 or G-12546 or G-12547

249. _GLURS_RXN
   TRNA (Glu) + L-Glutamate + ATP -> L-Glutamyl-tRNA(Glu) + Diphosphate + AMP  (cytosol)
   Genes: G-10660 or G-10739 or EG10407

250. _GLUTRNAREDUCT_RXN
   L-Glutamyl-tRNA(Glu) + NADPH + H+ -> L-Glutamate 1-semialdehyde + NADP+ + TRNA (Glu)  (cytosol)
   Genes: AT1G09940 or AT1G58290 or EG10427

251. _GSAAMINOTRANS_RXN
   L-Glutamate 1-semialdehyde -> 5-Amino-4-oxopentanoate  (cytosol)
   Genes: AT5G63570 or G-10076 or EG10432

252. _PORPHOBILSYNTH_RXN
   2 5-Amino-4-oxopentanoate -> Porphobilinogen + H+ + 2 H2O  (cytosol)
   Genes: G-9030 or G-10084 or HS07501 or EG10428

253. _OHMETHYLBILANESYN_RXN
   4 Porphobilinogen + H2O -> 4 Ammonia + Hydroxymethylbilane  (cytosol)
   Genes: AT5G08280 or G-9032 or HS07607 or EG10429

254. _UROGENIIISYN_RXN
   Hydroxymethylbilane <-> Uroporphyrinogen III + H2O  (cytosol)
   Genes: AT2G26540 or HS07569 or EG10430

255. _UROGENDECARBOX_RXN
   4 H+ + Uroporphyrinogen III -> 4 CO2 + Coproporphyrinogen III  (cytosol)
   Genes: G-9033 or G-9152 or G-11371 or HS04993 or BSU10120 or EG11543

256. _RXN0_1461
   Coproporphyrinogen III + O2 + 2 H+ -> 2 CO2 + Protoporphyrinogen IX + 2 H2O  (cytosol)
   Genes: G-9034 or AT1G03475 or G-9144 or HS01369 or EG12189

257. _PROTOPORGENOXI_RXN
   3 O2 + Protoporphyrinogen IX -> 3 Hydrogen peroxide + Protoporphyrin  (cytosol)
   Genes: AT4G01690 or G-9139 or HS07011 or G-15222 or EG11485

258. _PROTOHEMEFERROCHELAT_RXN
   Protoporphyrin + Fe2+ -> Protoheme + 2 H+  (cytosol)
   Genes: G-9035 or G-14831 or HS00891 or G7266 or EG11735 or EG10431

259. _GLUTRACE_RXN
   L-Glutamate <-> D-Glutamate  (cytosol)
   Genes: G185E-5517 or G-11846 or EG11204

260. _UDP_NACMURALA_GLU_LIG_RXN
   NTMMCWJNQNKACG-KBKUWGQMSA-K + D-Glutamate + ATP <-> OJZCATPXPWFLHF-HPUCEMLMSA-N + Phosphate + ADP + H+  (cytosol)
   Genes: G-9476 or G185E-6363 or EG10620

261. _6327_RXN
   OJZCATPXPWFLHF-HPUCEMLMSA-N + L-Lysine + ATP <-> H+ + Phosphate + UDP-N-acetylmuramoyl-L-alanyl-gamma-D-glutamyl-L-lysine + ADP  (cytosol)
   Genes: G-9473 or G-12446

262. _63210_RXN
   UDP-N-acetylmuramoyl-L-alanyl-gamma-D-glutamyl-L-lysine + D-Alanyl-D-alanine + ATP <-> H+ + UDP-N-acetylmuramoyl-L-alanyl-D-glutamyl-L-lysyl-D-alanyl-D-alanine + Phosphate + ADP  (cytosol)
   Genes: G-9475

263. _UDP_NACMURALGLDAPLIG_RXN
   OJZCATPXPWFLHF-HPUCEMLMSA-N + Meso-2,6-Diaminoheptanedioate + ATP <-> H+ + UDP-N-acetylmuramoyl-L-alanyl-D-gamma-glutamyl-meso-2,6-diaminopimelate + Phosphate + ADP  (cytosol)
   Genes: G185E-6366 or EG10621

264. _UDP_NACMURALGLDAPAALIG_RXN
   UDP-N-acetylmuramoyl-L-alanyl-D-gamma-glutamyl-meso-2,6-diaminopimelate + D-Alanyl-D-alanine + ATP <-> H+ + UDP-N-acetylmuramoyl-L-alanyl-D-glutamyl-meso-2,6-diaminopimeloyl-D-alanyl-D-alanine + Phosphate + ADP  (cytosol)
   Genes: G185E-6365 or EG10622

265. _PHOSNACMURPENTATRANS_RXN
   UDP-N-acetylmuramoyl-L-alanyl-D-glutamyl-meso-2,6-diaminopimeloyl-D-alanyl-D-alanine + (2Z,6Z,10Z,14Z,18Z,22Z,26Z,30Z,34E,38E)-3,7,11,15,19,23,27,31,35,39,43-undecamethyltetratetraconta-2,6,10,14,18,22,26,30,34,38,42-undecaen-1-yl phosphate <-> Undecaprenyl-diphospho-N-acetylmuramoyl-L-alanyl-D-glutamyl-meso-2,6-diaminopimeloyl-D-alanyl-D-alanine + UMP  (cytosol)
   Genes: EG10604

266. _NACGLCTRANS_RXN
   Undecaprenyl-diphospho-N-acetylmuramoyl-L-alanyl-D-glutamyl-meso-2,6-diaminopimeloyl-D-alanyl-D-alanine + UDP-N-acetyl-D-glucosamine <-> H+ + C6 + UDP  (cytosol)
   Genes: EG10623

267. _BM_Peptidoglycan
   0.0001 Undecaprenyl-diphospho-N-acetylmuramoyl-L-alanyl-D-glutamyl-meso-2,6-diaminopimeloyl-D-alanyl-D-alanine [cytosol] + 7.6753e-06 CPD-17985 [periplasm] + 7.6753e-06 CPD0-2579 [periplasm] + 7.6753e-06 CPD-17986 [periplasm] + 7.6753e-06 CPD-18809 [periplasm] + 7.6753e-06 CPD-17987 [periplasm] + 7.6753e-06 CPD-17988 [periplasm] + 1.6735e-06 Gro-P-Teichoic-peptidoglycan [periplasm] -> Peptidoglycan [cytosol]

268. _RXN_12002
   ATP + UMP <-> ADP + UDP  (cytosol)
   Genes: HS08663 or AT5G26667 or YKL024C or EG11539

269. _URIDINEKIN_RXN
   Uridine + ATP <-> H+ + UMP + ADP  (cytosol)
   Genes: AT5G40870 or HS05429 or HS07003 or YNR012W or EG11701

270. _RXN0_2361
   NQBRVZNDBBMBLJ-MQTLHLSBSA-K + (2S,6R)-2-azaniumyl-6-{[(4R)-4-{[(2S)-2-azaniumylpropanoyl]amino}-4-carboxylatobutanoyl]amino}heptanedioate + ATP <-> H+ + UDP-N-acetylmuramoyl-L-alanyl-D-gamma-glutamyl-meso-2,6-diaminopimelate + ADP + Phosphate  (cytosol)
   Genes: G-55109 or EG12440

271. _R101_RXN
   L-Aspartate 4-semialdehyde + L-Glutamate -> L-2,4-Diaminobutanoate + 2-Oxoglutarate  (cytosol)
   Genes: G-130 or G-18 or G-11721 or G-11911 or G-12135 or G-58273

272. _RXN_15007
   L-Glutamate + LysW-L-glutamate 5-semialdehyde <-> LysW-L-ornithine + 2-Oxoglutarate  (cytosol)
   Genes: G-17815

273. _GLUTDEHYD_RXN
   H+ + Ammonia + 2-Oxoglutarate + NADPH -> L-Glutamate + H2O + NADP+  (cytosol)
   Genes: G-135 or YOR375C or YAL062W or G-10249 or EG10404 or EG10403 or EG10372

274. _GMP_SYN_GLUT_RXN
   (9-D-Ribosylxanthine)-5'-phosphate + H2O + L-Glutamine + ATP <-> 2 H+ + L-Glutamate + GMP + Diphosphate + AMP  (cytosol)
   Genes: EG10420 or YMR217W

275. _R341_RXN
   2 ATP + Hydrogenobyrinate + 2 L-Glutamine + 2 H2O <-> 2 ADP + Hydrogenobyrinate a,c diamide + 2 L-Glutamate + 2 H+ + 2 Phosphate  (cytosol)
   Genes: G-487

276. _R342_RXN
   Hydrogenobyrinate a,c diamide + Co2+ + ATP + H2O <-> 3 H+ + Cob(II)yrinate a,c diamide + ADP + Phosphate  (cytosol)
   Genes: G-491 or G-492 or G-504

277. _RXN_19344
   Cob(II)yrinate a,c diamide + a <-> cob(II)yrinate a,c-diamide-[corrinoid adenosyltranferase]  (cytosol)
   Genes: G-10061 or G-505

278. _R343_RXN
   2 cob(II)yrinate a,c-diamide-[corrinoid adenosyltranferase] + FADH2 <-> 2 cob(I)yrinate a,c-diamide-[corrinoid adenosyltranferase] + FAD + 2 H+  (cytosol)
   Genes: G-10072 or G-11349

279. _R344_RXN
   2 ATP + 2 cob(I)yrinate a,c-diamide-[corrinoid adenosyltranferase] <-> 2 Adenosyl cobyrinate a,c diamide + 2 a + 2 Inorganic triphosphate  (cytosol)
   Genes: G-10061 or G-505

280. _R345_RXN
   4 ATP + Adenosyl cobyrinate a,c diamide + 4 L-Glutamine + 4 H2O <-> 4 ADP + Adenosyl-cobyric acid + 4 L-Glutamate + 4 H+ + 4 Phosphate  (cytosol)
   Genes: G-506 or G-10064

281. _RXN_6261
   ATP + Adenosyl-cobyric acid + D-1-Aminopropan-2-ol O-phosphate <-> ADP + Adenosyl cobinamide phosphate + Phosphate + H+  (cytosol)
   Genes: G-10069 or G-501 or G-11344

282. _COBINAMIDEKIN_RXN
   5'-deoxy-5'-adenosylcobinamide + ATP <-> H+ + Adenosyl cobinamide phosphate + ADP  (cytosol)
   Genes: G-502 or G-10056

283. _COBINPGUANYLYLTRANS_RXN
   H+ + Adenosyl cobinamide phosphate + GTP <-> Adenosine-GDP-cobinamide + Diphosphate  (cytosol)
   Genes: G-502 or G-10056 or G-11343

284. _COBALAMIN5PSYN_RXN
   Adenosine-GDP-cobinamide + N1-(5-Phospho-alpha-D-ribosyl)-5,6-dimethylbenzimidazole <-> AdoCbl-5'P + GMP + H+  (cytosol)
   Genes: G-10053 or G-503 or G-11345 or EG12150

285. _RXN_8770
   AdoCbl-5'P + H2O <-> Adenosylcobalamin + Phosphate  (cytosol)
   Genes: G-10054 or G-11342 or G-11341 or G6349

286. _RXN_7609
   GMP + H2O -> Guanosine + Phosphate  (cytosol)
   Genes: HS01216 or G3O-30218 or G7742

287. _GUANYL_KIN_RXN
   ATP + GMP <-> ADP + GDP  (cytosol)
   Genes: HS07104 or AT2G41880 or YDR454C or EG10965

288. _63110_RXN
   (2R)-(-)-2-hydroxypropylamine + Adenosyl-cobyric acid + ATP -> H+ + ADP + Phosphate + 5'-deoxy-5'-adenosylcobinamide  (cytosol)

289. _R346_RXN
   5'-deoxy-5'-adenosylcobinamide + H2O -> (2R)-(-)-2-hydroxypropylamine + Adenosyl-cobyric acid  (cytosol)
   Genes: G-11339 or G-11342

290. _RXN_15003
   L-Glutamate + LysW-C-Terminal-L-Glutamate + ATP -> LysW-L-glutamate + ADP + Phosphate + H+  (cytosol)
   Genes: G-17812

291. _RXN_15005
   LysW-L-glutamate + ATP -> LysW-L-glutamate-5-phosphate + ADP  (cytosol)
   Genes: G-17813

292. _RXN_15006
   LysW-L-glutamate-5-phosphate + NADPH + H+ -> LysW-L-glutamate 5-semialdehyde + NADP+ + Phosphate  (cytosol)
   Genes: G-17814

293. _GLUTAMINESYN_RXN
   Ammonia + L-Glutamate + ATP -> H+ + L-Glutamine + ADP + Phosphate  (cytosol)
   Genes: AT5G37600 or AT1G66200 or AT3G17820 or AT5G16570 or AT5G35630 or YPR035W or HS06066 or G-10006 or G-10248 or SYNPCC7942_2156 or SYNPCC7942_2296 or SYNPCC7942_0169 or G-14574 or EG10383

294. _GLUTAMIDOTRANS_RXN
   5-[(5-phospho-1-deoxyribulos-1-ylamino)methylideneamino]-1-(5-phosphoribosyl)imidazole-4-carboxamide + L-Glutamine -> H+ + L-Glutamate + D-erythro-1-(Imidazol-4-yl)glycerol 3-phosphate + 5-Amino-1-(5-Phospho-D-ribosyl)imidazole-4-carboxamide  (cytosol)
   Genes: EG10450 or EG10448 or AT4G26900 or G-219 or G-220

295. _IMIDPHOSDEHYD_RXN
   D-erythro-1-(Imidazol-4-yl)glycerol 3-phosphate -> 3-(Imidazol-4-yl)-2-oxopropyl phosphate + H2O  (cytosol)
   Genes: G-211 or AT3G22425 or EG10445

296. _PSERTRANSAMPYR_RXN
   2-Oxo-3-hydroxy-4-phosphobutanoate + L-Glutamate <-> O-Phospho-4-hydroxy-L-threonine + 2-Oxoglutarate  (cytosol)
   Genes: HS05946 or EG10946

297. _TYROSINE_AMINOTRANSFERASE_RXN
   L-Tyrosine + 2-Oxoglutarate <-> 3-(4-Hydroxyphenyl)pyruvate + L-Glutamate  (cytosol)
   Genes: HS06761 or G-9315 or G-11537 or YGL202W or G-27194 or YHR137W or G-58769 or G-272 or EG11040 or EG10096

298. _L_GLN_FRUCT_6_P_AMINOTRANS_RXN
   Beta-D-Fructose 6-phosphate + L-Glutamine <-> D-Glucosamine 6-phosphate + L-Glutamate  (cytosol)
   Genes: G-10016 or HS09974 or G-10018 or G-12599 or G-12600 or G-14914 or AT3G24090 or G-58748 or EG10382

299. _54210_RXN
   D-Glucosamine 6-phosphate <-> D-Glucosamine 1-phosphate  (cytosol)
   Genes: EG11553 or G-58750 or G-12601

300. _231157_RXN
   Acetyl-CoA + D-Glucosamine 1-phosphate <-> 1-(N-acetyl-alpha-D-glucosamine) phosphate + CoA + H+  (cytosol)
   Genes: G-58749 or EG11198

301. _NAG1P_URIDYLTRANS_RXN
   UTP + 1-(N-acetyl-alpha-D-glucosamine) phosphate + H+ <-> UDP-N-acetyl-D-glucosamine + Diphosphate  (cytosol)
   Genes: YDL103C or G-10033 or G-14920 or AT2G35020 or G-58749 or EG11198

302. _UDPNACETYLGLUCOSAMACYLTRANS_RXN
   UDP-N-acetyl-D-glucosamine + (R)-3-Hydroxytetradecanoyl-[acyl-carrier protein] <-> UDP-3-O-(3-hydroxytetradecanoyl)-N-acetylglucosamine + Acyl carrier protein  (cytosol)
   Genes: EG10545

303. _UDPHYDROXYMYRGLUCOSAMNACETYLTRANS_RXN
   (R)-3-Hydroxytetradecanoyl-[acyl-carrier protein] + UDP-3-O-[(3R)-3-hydroxytetradecanoyl]-alpha-D-glucosamine <-> UDP-2,3-bis(3-hydroxytetradecanoyl)glucosamine + Acyl carrier protein + H+  (cytosol)
   Genes: EG10316

304. _231179_RXN
   Cis-hexadec-9-enoyl-[acyl-carrier protein] (n-C16:1) + Malonyl-[acyl-carrier protein] + H+ <-> 3-oxo-cis-vaccenoyl-ACPs + CO2 + Acyl carrier protein  (cytosol)
   Genes: EG12606

305. _RXN_9556
   3-oxo-cis-vaccenoyl-ACPs + NADPH + H+ <-> (R)-3-hydroxy-cis-vacc-11-enoyl-[acyl-carrier protein] + NADP+  (cytosol)
   Genes: EG11318

306. _RXN_9557
   (R)-3-hydroxy-cis-vacc-11-enoyl-[acyl-carrier protein] <-> a ( 2-trans-11-cis)-octadeca-2,11-dienoyl-[acyl-carrier protein] + H2O  (cytosol)
   Genes: EG11284

307. _RXN_9548
   Octadecanoyl-ACP (n-C18:0ACP) + H2O <-> Octadecanoate (n-C18:0) + Acyl carrier protein + H+  (cytosol)

308. _RXN_9632
   Palmitoyl-ACP (n-C16:0ACP) + Malonyl-[acyl-carrier protein] + H+ <-> 3-Ketostearoyl-[acp] + CO2 + Acyl carrier protein  (cytosol)
   Genes: G-10790 or G185E-6762

309. _RXN_9633
   3-Ketostearoyl-[acp] + NADPH + H+ <-> (R)-3-Hydroxyoctadecanoyl-[acyl-carrier protein] + NADP+  (cytosol)
   Genes: AT1G24360 or G185E-6762

310. _RXN_9634
   (R)-3-Hydroxyoctadecanoyl-[acyl-carrier protein] <-> Trans-octadec-2-enoyl-[acyl-carrier protein] + H2O  (cytosol)
   Genes: G185E-6762

311. _RXN_9635
   Trans-octadec-2-enoyl-[acyl-carrier protein] + NADH + H+ <-> Octadecanoyl-ACP (n-C18:0ACP) + NAD+  (cytosol)
   Genes: G-10792 or G185E-6762

312. _RXN1G_368
   Octadecanoyl-ACP (n-C18:0ACP) + Malonyl-CoA + H+ <-> 3-oxo-arachidoyl-ACPs + CO2 + CoA  (cytosol)
   Genes: G185E-6762

313. _RXN1G_349
   3-oxo-arachidoyl-ACPs + NADPH + H+ <-> R-3-hydroxyarachidoyl-ACPs + NADP+  (cytosol)
   Genes: G185E-6762

314. _RXN1G_320
   R-3-hydroxyarachidoyl-ACPs <-> a trans-eicos-2-enoyl-[acp] + H2O  (cytosol)
   Genes: G185E-6762

315. _RXN1G_395
   a trans-eicos-2-enoyl-[acp] + NADH + H+ <-> Arachidoyl-ACPs + NAD+  (cytosol)
   Genes: G185E-6762

316. _RXN1G_445
   Arachidoyl-ACPs + Malonyl-CoA + H+ <-> 3-oxo-behenoyl-ACPs + CO2 + CoA  (cytosol)
   Genes: G185E-6762

317. _RXN1G_469
   3-oxo-behenoyl-ACPs + NADPH + H+ <-> R-3-hydroxybehenoyl-ACPs + NADP+  (cytosol)
   Genes: G185E-6762

318. _RXN1G_363
   R-3-hydroxybehenoyl-ACPs <-> a trans-docos-2-enoyl-[acp] + H2O  (cytosol)
   Genes: G185E-4778 or G185E-4777 or G185E-6762

319. _RXN1G_30
   a trans-docos-2-enoyl-[acp] <-> a cis-docos-3-enoyl-[acp]  (cytosol)
   Genes: G185E-5309 or G185E-5308

320. _RXN1G_26
   a cis-docos-3-enoyl-[acp] + Malonyl-[acyl-carrier protein] + H+ <-> a cis-delta5-3-oxo-C24:1-[acp] + Acyl carrier protein + CO2  (cytosol)
   Genes: G185E-6461

321. _RXN_9550
   Cis-hexadec-9-enoyl-[acyl-carrier protein] (n-C16:1) + H2O <-> 16:1 + Acyl carrier protein + H+  (cytosol)
   Genes: AT1G08510 or EG11542

322. _RXN_10654
   Cis-dodec-5-enoyl-[acyl-carrier protein] (n-C12:1) + Malonyl-[acyl-carrier protein] + H+ <-> 3-oxo-cis-D7-tetradecenoyl-ACPs + Acyl carrier protein + CO2  (cytosol)
   Genes: EG10274

323. _RXN_10655
   3-oxo-cis-D7-tetradecenoyl-ACPs + NADPH + H+ <-> 3-hydroxy-cis-D7-tetraecenoyl-ACPs + NADP+  (cytosol)
   Genes: EG11318

324. _RXN_10656
   3-hydroxy-cis-D7-tetraecenoyl-ACPs <-> a (2E,7Z)-tetradeca-2,7-dienoyl-[acp] + H2O  (cytosol)
   Genes: EG11284

325. _RXN_10657
   a (2E,7Z)-tetradeca-2,7-dienoyl-[acp] + NADH + H+ <-> Cis-Delta7-tetradecenoyl-ACPs + NAD+  (cytosol)
   Genes: EG11528

326. _RXN_10658
   Cis-Delta7-tetradecenoyl-ACPs + Malonyl-[acyl-carrier protein] + H+ <-> 3-oxo-cis-D9-hexadecenoyl-ACPs + Acyl carrier protein + CO2  (cytosol)
   Genes: EG10274

327. _RXN_10659
   3-oxo-cis-D9-hexadecenoyl-ACPs + NADPH + H+ <-> 3-hydroxy-cis-D9-hexaecenoyl-ACPs + NADP+  (cytosol)
   Genes: EG11318

328. _RXN_10660
   3-hydroxy-cis-D9-hexaecenoyl-ACPs <-> Trans-3-cis-9-palmitoleoyl-[acyl-carrier protein] + H2O  (cytosol)
   Genes: EG11284

329. _RXN_10661
   Trans-3-cis-9-palmitoleoyl-[acyl-carrier protein] + NADH + H+ <-> Cis-hexadec-9-enoyl-[acyl-carrier protein] (n-C16:1) + NAD+  (cytosol)
   Genes: EG11528

330. _RXN_11484
   Pimeloyl-[acyl-carrier protein] + L-Alanine + H+ <-> 8-Amino-7-oxononanoate + CO2 + Acyl carrier protein  (cytosol)
   Genes: G-318 or EG10121

331. _DAPASYN_RXN
   (S)-S-adenosyl-L-methionine + 8-Amino-7-oxononanoate -> S-Adenosyl-4-methylthio-2-oxobutanoate + (7R,8S)-7,8-diaminononanoic acid  (cytosol)
   Genes: G-12146 or EG10117

332. _DETHIOBIOTIN_SYN_RXN
   (7R,8S)-7,8-diaminononanoic acid + CO2 + ATP <-> (+)-dethiobiotin + Phosphate + ADP + 3 H+  (cytosol)
   Genes: EG10120 or G-300

333. _RXN_17472
   (S)-S-adenosyl-L-methionine + S-sulfanyl-[sulfur acceptor] + (+)-dethiobiotin + 2 Reduced ferredoxin + H+ -> Unsulfurated-Sulfur-Acceptors + 6-[(4R,5R)-2-oxo-5-(sulfanylmethyl)imidazolidin-4-yl]hexanoic acid + 5'-Deoxyadenosine + L-Methionine + 2 Oxidized ferredoxin  (cytosol)
   Genes: G-80657 or G-301 or AT2G43360 or EG10118

334. _RXN_17473
   (S)-S-adenosyl-L-methionine + 6-[(4R,5R)-2-oxo-5-(sulfanylmethyl)imidazolidin-4-yl]hexanoic acid -> Biotin + 5'-Deoxyadenosine + L-Methionine + H+  (cytosol)
   Genes: G-80657 or G-301 or AT2G43360 or EG10118

335. _BIOTINLIG_RXN
   a [biotin carboxyl-carrier protein]-L-lysine + Biotin + ATP -> Diphosphate + AMP + a [biotin carboxyl-carrier protein]-N6-biotinyl-L-lysine + H+  (cytosol)
   Genes: AT2G25710 or EG10123

336. _RXN_7101
   2 a [biotin carboxyl-carrier protein]-N6-biotinyl-L-lysine -> a [biotin carboxyl-carrier-protein dimer]-N6-biotinyl-L-lysine  (cytosol)

337. _RXN0_5055
   Acetyl-CoA + a [carboxyl-carrier protein dimer]-N6-carboxybiotinyl-L-lysine <-> Malonyl-CoA + a [biotin carboxyl-carrier-protein dimer]-N6-biotinyl-L-lysine  (cytosol)
   Genes: HS05598 or HS01211 or G185E-7559 or G185E-6463 or G-10369 or G-10368 or G-10367 or G-15073 or G-15074 or G-10474 or G-10475 or G-10476 or AT2G38040 or ATCG00500 or EG10217 or EG11647

338. _RXN_10059
   Lignoceroyl-ACPs + Malonyl-CoA + H+ <-> 3-oxo-cerotoyl-ACPs + CoA + CO2  (cytosol)
   Genes: G185E-6762

339. _RXN_10060
   3-oxo-cerotoyl-ACPs + NADPH + H+ <-> R-3-hydroxycerotoyl-ACPs + NADP+  (cytosol)
   Genes: G185E-6762

340. _RXN_10061
   R-3-hydroxycerotoyl-ACPs <-> Trans-D2-hexacos-2-enoyl-ACPs + H2O  (cytosol)
   Genes: G185E-6762

341. _RXN_10062
   Trans-D2-hexacos-2-enoyl-ACPs + NADH + H+ <-> Cerotoyl-ACPs + NAD+  (cytosol)
   Genes: G185E-6762

342. _RXN1G_536
   Cerotoyl-ACPs + CoA <-> 3'-phosphoadenosine 5'-{3-[(3R)-3-hydroxy-2,2-dimethyl-4-oxo-4-{[3-({2-[(hexacosanoyl)sulfanyl]ethyl}amino)-3-oxopropyl]amino}butyl] dihydrogen diphosphate} + Acyl carrier protein  (cytosol)
   Genes: G185E-6762

343. _RXN_11474
   Malonyl-[acp] methyl ester + Malonyl-[acyl-carrier protein] + H+ <-> 3-Ketoglutaryl-[acp] methyl ester + CO2 + Acyl carrier protein  (cytosol)

344. _RXN_11476
   3-Ketoglutaryl-[acp] methyl ester + NADPH + H+ <-> 3-Hydroxyglutaryl-[acyl-carrier protein] methyl ester + NADP+  (cytosol)
   Genes: EG11318

345. _RXN_11477
   3-Hydroxyglutaryl-[acyl-carrier protein] methyl ester <-> Enoylglutaryl-[acyl-carrier protein] methyl ester + H2O  (cytosol)
   Genes: EG11284

346. _RXN_11478
   Enoylglutaryl-[acyl-carrier protein] methyl ester + NADH + H+ <-> Glutaryl-[acyl-carrier protein] methyl ester + NAD+  (cytosol)
   Genes: EG11528

347. _RXN_11479
   Glutaryl-[acyl-carrier protein] methyl ester + Malonyl-[acyl-carrier protein] + H+ <-> 3-Ketopimeloyl-[acp] methyl ester + CO2 + Acyl carrier protein  (cytosol)
   Genes: EG10274

348. _RXN_11480
   3-Ketopimeloyl-[acp] methyl ester + NADPH + H+ <-> 3-Hydroxypimeloyl-[acyl-carrier protein] methyl ester + NADP+  (cytosol)
   Genes: EG11318

349. _RXN_11481
   3-Hydroxypimeloyl-[acyl-carrier protein] methyl ester <-> Enoylpimeloyl-[acyl-carrier protein] methyl ester + H2O  (cytosol)
   Genes: EG11284

350. _RXN_11482
   Enoylpimeloyl-[acyl-carrier protein] methyl ester + NADH + H+ <-> Pimeloyl-[acyl-carrier protein] methyl ester + NAD+  (cytosol)
   Genes: EG11528

351. _RXN_11483
   Pimeloyl-[acyl-carrier protein] methyl ester + H2O <-> Pimeloyl-[acyl-carrier protein] + Methanol + H+  (cytosol)
   Genes: G-58840 or G-15494 or G-15495 or G-17965 or HP0287 or EG10122

352. _METHYLGALLATE_RXN
   3,4-dihydroxy-5-methoxybenzoate + O2 <-> H+ + 2-Pyrone-4,6-dicarboxylate + Methanol  (cytosol)
   Genes: G-2262 or G-2261 or G-11550 or G-11551 or G-11552

353. _RXN_2462
   2-Pyrone-4,6-dicarboxylate + H2O -> (1E)-4-oxobut-1-ene-1,2,4-tricarboxylic acid + H+  (cytosol)
   Genes: G-11547 or G-2543 or G-2546

354. _RXN_9983
   (1E)-4-oxobut-1-ene-1,2,4-tricarboxylic acid <-> (1E,3E)-4-hydroxybuta-1,3-diene-1,2,4-tricarboxylic acid  (cytosol)
   Genes: G1G01-2697

355. _RXN_2463
   (1E,3E)-4-hydroxybuta-1,3-diene-1,2,4-tricarboxylic acid + H2O <-> 2-Hydroxy-4-oxobutane-1,2,4-tricarboxylate  (cytosol)
   Genes: G-11553 or G-2547 or G-2283 or G1G01-2699

356. _RXN_2464
   2-Hydroxy-4-oxobutane-1,2,4-tricarboxylate -> Pyruvate + Oxaloacetate  (cytosol)
   Genes: G-2548 or G-2549 or G-12460 or G-2284 or G1G01-2698

357. _PEPCARBOXYKIN_RXN
   Oxaloacetate + ATP -> CO2 + Phosphoenolpyruvate + ADP  (cytosol)
   Genes: AT4G37870 or G-15381 or EG10688

358. _PEPCARBOX_RXN
   Phosphoenolpyruvate + Bicarbonate -> Phosphate + Oxaloacetate  (cytosol)
   Genes: G-41 or G-2883 or G-11098 or AT3G14940 or EG10756

359. _OXALODECARB_RXN
   Oxaloacetate + H+ -> Pyruvate + CO2  (cytosol)
   Genes: G-2549 or G-2548 or EG10256

360. _PEPSYNTH_RXN
   H2O + Pyruvate + ATP <-> 2 H+ + Phosphate + Phosphoenolpyruvate + AMP  (cytosol)
   Genes: G-58335 or EG10759

361. _KDO_8PSYNTH_RXN
   5-O-phosphonato-D-arabinofuranose + H2O + Phosphoenolpyruvate -> 3-deoxy-8-O-phosphono-alpha-D-manno-oct-2-ulopyranosonic acid + Phosphate  (cytosol)
   Genes: AT1G79500 or EG10518

362. _KDO_8PPHOSPHAT_RXN
   3-deoxy-8-O-phosphono-alpha-D-manno-oct-2-ulopyranosonic acid + H2O -> 3-Deoxy-D-manno-2-octulosonate + Phosphate  (cytosol)
   Genes: GCQ7-3299

363. _CPM_KDOSYNTH_RXN
   3-Deoxy-D-manno-2-octulosonate + CTP <-> CMP-3-deoxy-alpha-D-manno-octulosonic acid + Diphosphate  (cytosol)
   Genes: G-9254 or EG10519

364. _KDOTRANS2_RXN
   CMP-3-deoxy-alpha-D-manno-octulosonic acid + KDO-lipid IV(A) <-> KDO(2)-lipid IV(A) + CMP + H+  (cytosol)
   Genes: G-11884 or G-11886 or EG10520

365. _KDOTRANS_RXN
   CMP-3-deoxy-alpha-D-manno-octulosonic acid + 2,3,2'3'-Tetrakis(beta-hydroxymyristoyl)-D-glucosaminyl-1,6-beta-D-glucosamine 1,4'-bisphosphate <-> KDO-lipid IV(A) + CMP + H+  (cytosol)
   Genes: G-11884 or G-11886 or EG10520

366. _25119_RXN
   Shikimate 5-phosphate + Phosphoenolpyruvate <-> 5-O-(1-Carboxyvinyl)-3-phosphoshikimate + Phosphate  (cytosol)
   Genes: G-284 or YDR127W or EG10073

367. _CHORISMATE_SYNTHASE_RXN
   5-O-(1-Carboxyvinyl)-3-phosphoshikimate -> Phosphate + Chorismate  (cytosol)
   Genes: G-285 or EG10075

368. _ANTHRANSYN_RXN
   Chorismate + L-Glutamine -> H+ + Anthranilate + L-Glutamate + Pyruvate  (cytosol)
   Genes: G-239 or G-238 or G-2664 or G-2663 or G-10719 or G-12314 or G-12315 or G-12316 or G-12317 or EG11027 or EG11028

369. _PRTRANS_RXN
   Anthranilate + 5-Phospho-alpha-D-ribose 1-diphosphate -> N-(5-Phospho-D-ribosyl)anthranilate + Diphosphate  (cytosol)
   Genes: G-239 or EG11027

370. _PRAISOM_RXN
   N-(5-Phospho-D-ribosyl)anthranilate <-> 1-(2-Carboxyphenylamino)-1-deoxy-D-ribulose 5-phosphate  (cytosol)
   Genes: G-231 or G-34499 or EG11026

371. _IGPSYN_RXN
   H+ + 1-(2-Carboxyphenylamino)-1-deoxy-D-ribulose 5-phosphate -> C'-(3-Indolyl)-glycerol 3-phosphate + CO2 + H2O  (cytosol)
   Genes: G-232 or G-2641 or G-2662 or EG11026

372. _RXN0_2381
   C'-(3-Indolyl)-glycerol 3-phosphate <-> Indole + Glyceraldehyde 3-phosphate  (cytosol)
   Genes: G-233 or G-2621 or G-7842 or G-7841 or EG11024

373. _F16ALDOLASE_RXN
   1,6-di-O-phosphono-beta-D-fructofuranose <-> Dihydroxyacetone phosphate + Glyceraldehyde 3-phosphate  (cytosol)
   Genes: G-402 or G-403 or G-198 or G-9173 or G-17679 or G-17678 or G-9937 or G-11159 or G-11161 or HS03200 or HS07647 or HS06234 or EG10282 or G7129

374. _SEDOBISALDOL_RXN
   Dihydroxyacetone phosphate + D-Erythrose 4-phosphate <-> Sedoheptulose 1,7-bisphosphate  (cytosol)
   Genes: G-402 or G-403 or EG10282

375. _SEDOHEPTULOSE_BISPHOSPHATASE_RXN
   H2O + Sedoheptulose 1,7-bisphosphate -> Sedoheptulose 7-phosphate + Phosphate  (cytosol)
   Genes: G-11888

376. _1TRANSKETO_RXN
   Sedoheptulose 7-phosphate + Glyceraldehyde 3-phosphate <-> D-Ribose 5-phosphate + D-Xylulose 5-phosphate  (cytosol)
   Genes: G-404 or G-165 or EG12100 or EG11427

377. _PRPPSYN_RXN
   D-Ribose 5-phosphate + ATP <-> H+ + 5-Phospho-alpha-D-ribose 1-diphosphate + AMP  (cytosol)
   Genes: G-157 or HS07410 or HS02317 or HS11931 or EG10774

378. _ATPPHOSPHORIBOSYLTRANS_RXN
   ATP + 5-Phospho-alpha-D-ribose 1-diphosphate -> 1-(5-Phosphoribosyl)-ATP + Diphosphate  (cytosol)
   Genes: G-216 or AT1G58080 or AT1G09795 or EG10449

379. _HISTPRATPHYD_RXN
   1-(5-Phosphoribosyl)-ATP + H2O <-> 1-(5-Phosphoribosyl)-AMP + Diphosphate + H+  (cytosol)
   Genes: G-80664 or G-217 or AT1G31860 or EG10451

380. _HISTCYCLOHYD_RXN
   1-(5-Phosphoribosyl)-AMP + H2O <-> 1-(5-Phosphoribosyl)-5-[(5-phosphoribosylamino)methylideneamino]imidazole-4-carboxamide  (cytosol)
   Genes: G-217 or AT1G31860 or EG10451

381. _PRIBFAICARPISOM_RXN
   1-(5-Phosphoribosyl)-5-[(5-phosphoribosylamino)methylideneamino]imidazole-4-carboxamide <-> 5-[(5-phospho-1-deoxyribulos-1-ylamino)methylideneamino]-1-(5-phosphoribosyl)imidazole-4-carboxamide  (cytosol)
   Genes: G-218 or AT2G36230 or EG10444

382. _OROPRIBTRANS_RXN
   5-Phospho-alpha-D-ribose 1-diphosphate + Orotate <-> Orotidine 5'-phosphate + Diphosphate  (cytosol)
   Genes: AT3G54470 or BSU15560 or YML106W or YMR271C or EG10808

383. _OROTPDECARB_RXN
   H+ + Orotidine 5'-phosphate -> CO2 + UMP  (cytosol)
   Genes: AT3G54470 or BSU15550 or YEL021W or EG10809

384. _PRPPAMIDOTRANS_RXN
   5-Phospho-alpha-D-ribose 1-diphosphate + L-Glutamine + H2O -> 5-Phospho-beta-D-ribosylamine + Diphosphate + L-Glutamate  (cytosol)
   Genes: YMR300C or HS05157 or EG10794

385. _GLYRIBONUCSYN_RXN
   5-Phospho-beta-D-ribosylamine + ATP + Glycine <-> H+ + ADP + Phosphate + N1-(5-Phospho-D-ribosyl)glycinamide  (cytosol)
   Genes: YGL234W or HS08358 or EG10792

386. _BRANCHED_CHAINAMINOTRANSFERVAL_RXN
   L-Glutamate + 3-Methyl-2-oxobutanoate <-> L-Valine + 2-Oxoglutarate  (cytosol)
   Genes: G-9096 or YHR208W or G-9241 or EG10497

387. _RXN_10814
   2-oxo-3-phenylpropanoate + L-Glutamate <-> L-Phenylalanine + 2-Oxoglutarate  (cytosol)
   Genes: G-11507 or G-17922 or G-17921 or YGL202W or G-276 or G-272 or EG11040 or EG10096 or EG10497

388. _ASPAMINOTRANS_RXN
   Oxaloacetate + L-Glutamate <-> 1-deoxy-1-(N6-lysino)-D-fructose + 2-Oxoglutarate  (cytosol)
   Genes: G-9576 or G-9912 or G-9913 or YLR027C or G-9927 or G-9928 or G-12236 or G-15379 or EG10096

389. _GLUTAMATE_SYNTHASE_FERREDOXIN_RXN
   2-Oxoglutarate + L-Glutamine + 2 H+ + 2 Reduced ferredoxin -> 2 L-Glutamate + 2 Oxidized ferredoxin  (cytosol)
   Genes: SYNPCC7942_0890 or AT5G04140

390. _PABASYN_RXN
   Chorismate + L-Glutamine <-> 4-amino-4-deoxychorismate + L-Glutamate  (cytosol)
   Genes: G-58846 or G-12101 or AT2G28880 or G-12529 or EG10682 or EG10683

391. _ADCLY_RXN
   4-amino-4-deoxychorismate -> H+ + 4-Aminobenzoate + Pyruvate  (cytosol)
   Genes: G-6741 or AT5G57850 or G-27137 or G-27138 or EG11493

392. _ACETOOHBUTSYN_RXN
   H+ + Pyruvate + 2-Oxobutanoate <-> (S)-2-Aceto-2-hydroxybutanoate + CO2  (cytosol)
   Genes: G-9238 or G-9236 or G-34518 or G-34519 or EG10501 or G8221 or EG10502 or EG10494 or EG10499 or EG10500

393. _ACETOOHBUTREDUCTOISOM_RXN
   H+ + (S)-2-Aceto-2-hydroxybutanoate + NADPH -> (R)-2,3-Dihydroxy-3-methylpentanoate + NADP+  (cytosol)
   Genes: G-34522 or EG10495

394. _DIHYDROXYMETVALDEHYDRAT_RXN
   (R)-2,3-Dihydroxy-3-methylpentanoate -> (S)-3-Methyl-2-oxopentanoate + H2O  (cytosol)
   Genes: G-9240 or G-9250 or G-34523 or EG10496